Ascorbate and aldarate metabolism in Homo sapiens
Subsystem of blankName (saracardoso/Metabolic_Models), a genome-scale metabolic model of Homo sapiens. It holds 11 reactions and 8 genes.

reaction | equation | compartment | EC | gene rule | PMID
MAR06393 | hydroxide + monodehydroascorbate -> dehydroascorbic acid + H2O | cytosol | - | - | 11160563
MAR06394 | ascorbate + lipoic acid <-> dehydroascorbic acid + dihydrolipoate | cytosol | 1.8.5.- | - | 11160563
MAR06396 | dehydroascorbic acid + H+ + NADPH -> ascorbate + NADP+ | cytosol | - | GLRX2 or GLRX | - Closed in the default model.
MAR08619 | ascorbate + 2 H+ + 2 O2- -> dehydroascorbic acid + 2 H2O2 | cytosol | - | - | - Closed in the default model.
MAR08620 | dehydroascorbic acid + 2 GSH -> ascorbate + GSSG | cytosol | - | - | - Closed in the default model.
MAR08621 | dehydroascorbic acid + H2O -> 2,3-diketo-L-gulonate | cytosol | - | - | - Closed in the default model.
MAR08624 | 2,3-diketo-L-gulonate + H2O2 -> 2 H+ + oxalate + threonate | cytosol | - | - | - Closed in the default model.
MAR08345 | D-glucurono-6,3-lactone + H2O -> glucuronate + H+ | endoplasmic reticulum | - | - | - Closed in the default model.
MAR08346 | H2O + L-gulono-1,4-lactone -> H+ + L-gulonate | endoplasmic reticulum | - | RGN | - Closed in the default model.
MAR08348 | D-glucurono-6,3-lactone + H+ + NADPH -> L-gulono-1,4-lactone + NADP+ | cytosol | - | - | - Closed in the default model.
MAR08349 | D-glucurono-6,3-lactone + 2 H2O + NAD+ -> D-glucarate + 3 H+ + NADH | cytosol | 1.2.1.3 | ALDH3A2 or ALDH2 or ALDH1B1 or ALDH9A1 or ALDH7A1 | - Closed in the default model.